Glycosylphosphatidylinositol (GPI)-anchor biosynthesis in Homo sapiens
Subsystem of blankName (saracardoso/Metabolic_Models), a genome-scale metabolic model of Homo sapiens. It holds 29 reactions and 25 genes.

1. MAR08379, EC 2.4.1.198
   PI pool + UDP-N-acetylglucosamine → H+ + N-acetyl-D-glucosaminylphosphatidylinositol + UDP  (cytosol)
   Genes: (PIGQ and PIGH and PIGC and PIGA) or HERC3 or PYURF or PIGP or PIGY
   KEGG R05916; MetaNetX MNXR102820

2. MAR08380, EC 3.5.1.89
   H2O + N-acetyl-D-glucosaminylphosphatidylinositol → 6-(alpha-D-glucosaminyl)-1-phosphatidyl-1D-myo-inositol + acetate  (cytosol)
   Genes: PIGL
   KEGG R05917; MetaNetX MNXR95257

3. MAR08381, EC 2.3.-.-
   6-(alpha-D-glucosaminyl)-1-phosphatidyl-1D-myo-inositol + palmitoyl-CoA → CoA + glucosaminyl-acylphosphatidylinositol  (cytosol)
   Genes: PIGW
   KEGG R05918; MetaNetX MNXR100415

4. MAR07185, EC 2.4.1.198
   PI pool + UDP-N-acetylglucosamine → H+ + N-acetyl-D-glucosaminylphosphatidylinositol + UDP  (endoplasmic reticulum)
   Genes: (PIGQ and PIGH and PIGC and PIGA) or HERC3 or PYURF or PIGP or PIGY
   KEGG R05916; MetaNetX MNXR109940

5. MAR07186, EC 3.5.1.89
   H2O + N-acetyl-D-glucosaminylphosphatidylinositol → 6-(alpha-D-glucosaminyl)-1-phosphatidyl-1D-myo-inositol + acetate  (endoplasmic reticulum)
   Genes: PIGL
   KEGG R05917; MetaNetX MNXR109941

6. MAR07187, EC 2.3.-.-
   6-(alpha-D-glucosaminyl)-1-phosphatidyl-1D-myo-inositol + palmitoyl-CoA → CoA + glucosaminyl-acylphosphatidylinositol  (endoplasmic reticulum)
   Genes: PIGW
   KEGG R05918; MetaNetX MNXR109942

7. MAR08383, EC 2.4.1.-
   dolichyl-phosphate-D-mannose + glucosaminyl-acylphosphatidylinositol → dolichyl-phosphate + H+ + mgacpail heparan sulfate  (endoplasmic reticulum)
   Genes: PIGM and PIGX
   KEGG R05919; MetaNetX MNXR100422, MNXR109943

8. MAR08384, EC 2.4.1.-
   dolichyl-phosphate-D-mannose + mgacpail heparan sulfate → dolichyl-phosphate + H+ + m2gacpail heparan sulfate  (endoplasmic reticulum)
   Genes: PIGV
   KEGG R05921; MetaNetX MNXR100490, MNXR109945

9. MAR08385, EC 2.4.1.-
   dolichyl-phosphate-D-mannose + m2gacpail heparan sulfate → dolichyl-phosphate + H+ + m3gacpail heparan sulfate  (endoplasmic reticulum)
   Genes: PIGB
   KEGG R05922; MetaNetX MNXR100499, MNXR109946

10. MAR08393
   m3gacpail heparan sulfate + PE-LD pool → 1,2-diacylglycerol-LD-PE pool + em3gacpail heparan sulfate  (endoplasmic reticulum)
   Genes: PIGF or PIGO or PIGG
   KEGG R08107; MetaNetX MNXR100501, MNXR111686

11. MAR08395
   em3gacpail heparan sulfate + PE-LD pool → 1,2-diacylglycerol-LD-PE pool + emem2gacpail heparan sulfate  (endoplasmic reticulum)
   Genes: PIGF or PIGG

12. MAR08399, EC 2.7.-.-
   emem2gacpail heparan sulfate + PE-LD pool → 1,2-diacylglycerol-LD-PE pool + gpi heparan sulfate  (endoplasmic reticulum)
   Genes: PIGN

13. MAR08404
   glycophosphatidylinositol-(GPI)-anchored-protein-precursor + gpi heparan sulfate → gpi_prot heparan sulfate + gpi_sig  (endoplasmic reticulum)
   Genes: PIGS and PIGU and PIGT and PIGK and GPAA1
   MetaNetX MNXR100539

14. MAR08405, EC 3.1.-.-
   gpi_prot heparan sulfate + H2O → dgpi_prot heparan sulfate + H+ + palmitate  (endoplasmic reticulum)
   Genes: PGAP1
   MetaNetX MNXR100419

15. MAR08397, EC 2.7.-.-
   em3gacpail heparan sulfate + PE-LD pool → 1,2-diacylglycerol-LD-PE pool + em2emgacpail heparan sulfate  (endoplasmic reticulum)
   Genes: PIGN

16. MAR08390, EC 2.4.1.-
   dolichyl-phosphate-D-mannose + em2emgacpail heparan sulfate → dolichyl-phosphate + H+ + mem2emgacpail heparan sulfate  (endoplasmic reticulum)
   Genes: PIGZ
   MetaNetX MNXR100530 Closed in the default model.

17. MAR08407
   glycophosphatidylinositol-(GPI)-anchored-protein-precursor + mem2emgacpail heparan sulfate → gpi_sig + mem2emgacpail_prot heparan sulfate  (endoplasmic reticulum)
   Genes: PIGS and PIGU and PIGT and PIGK and GPAA1
   MetaNetX MNXR101316

18. MAR08398
   em2emgacpail heparan sulfate + PE-LD pool → 1,2-diacylglycerol-LD-PE pool + gpi heparan sulfate  (endoplasmic reticulum)
   Genes: PIGF or PIGG
   MetaNetX MNXR100527 Closed in the default model.

19. MAR08402
   em2emgacpail heparan sulfate + glycophosphatidylinositol-(GPI)-anchored-protein-precursor → em2emgacpail_prot heparan sulfate + gpi_sig  (endoplasmic reticulum)
   Genes: PIGS and PIGU and PIGT and PIGK and GPAA1

20. MAR08403, EC 3.1.-.-
   em2emgacpail_prot heparan sulfate + H2O → dem2emgacpail_prot heparan sulfate + H+ + palmitate  (endoplasmic reticulum)
   Genes: PGAP1
   MetaNetX MNXR100417

21. MAR08394, EC 2.7.-.-
   m3gacpail heparan sulfate + PE-LD pool → 1,2-diacylglycerol-LD-PE pool + m2emgacpail heparan sulfate  (endoplasmic reticulum)
   Genes: PIGN
   MetaNetX MNXR100503

22. MAR08389, EC 2.4.1.-
   dolichyl-phosphate-D-mannose + m2emgacpail heparan sulfate → dolichyl-phosphate + H+ + m3emgacpail heparan sulfate  (endoplasmic reticulum)
   Genes: PIGZ
   MetaNetX MNXR100521

23. MAR08401
   m3emgacpail heparan sulfate + PE-LD pool → 1,2-diacylglycerol-LD-PE pool + mem2emgacpail heparan sulfate  (endoplasmic reticulum)
   Genes: PIGF or PIGO or PIGG
   MetaNetX MNXR101318

24. MAR08396
   m2emgacpail heparan sulfate + PE-LD pool → 1,2-diacylglycerol-LD-PE pool + em2emgacpail heparan sulfate  (endoplasmic reticulum)
   Genes: PIGF or PIGO or PIGG
   MetaNetX MNXR100518

25. MAR08406
   glycophosphatidylinositol-(GPI)-anchored-protein-precursor + m3gacpail heparan sulfate → gpi_sig + m3gacpail_prot heparan sulfate  (endoplasmic reticulum)
   Genes: PIGS and PIGU and PIGT and PIGK and GPAA1
   MetaNetX MNXR101312

26. MAR08392, EC 2.7.-.-
   m2gacpail heparan sulfate + PE-LD pool → 1,2-diacylglycerol-LD-PE pool + memgacpail heparan sulfate  (endoplasmic reticulum)
   Genes: PIGN
   KEGG R05920; MetaNetX MNXR100496, MNXR109944

27. MAR08388, EC 2.4.1.-
   dolichyl-phosphate-D-mannose + memgacpail heparan sulfate → dolichyl-phosphate + H+ + m2emgacpail heparan sulfate  (endoplasmic reticulum)
   Genes: PIGB
   MetaNetX MNXR96318

28. MAR08391, EC 2.7.-.-
   mgacpail heparan sulfate + PE-LD pool → 1,2-diacylglycerol-LD-PE pool + emgacpail heparan sulfate  (endoplasmic reticulum)
   Genes: PIGN
   MetaNetX MNXR100486

29. MAR08387, EC 2.4.1.-
   dolichyl-phosphate-D-mannose + emgacpail heparan sulfate → dolichyl-phosphate + H+ + memgacpail heparan sulfate  (endoplasmic reticulum)
   Genes: PIGV
   MetaNetX MNXR100516

Genes: PIGQ, PIGH, PIGC, PIGA, HERC3, PYURF, PIGP, PIGY, PIGL, PIGW, PIGM, PIGX, PIGV, PIGB, PIGZ, PIGN, PIGF, PIGO, PIGG, PIGS, PIGU, PIGT, PIGK, GPAA1, PGAP1